EMBL GEMs Enterobacter hormaechei subsp steigerwaltii DSM 16691: Glycine, serine, alanine, and threonine metabolism
Organism: Enterobacter hormaechei subsp steigerwaltii DSM 16691
3 reactions and 3 genes.
The model file names no subsystems; reactions are grouped by the subsystem or pathway that their identifiers have in BiGG, VMH, KEGG or MetaCyc, so a group may be only a fragment of its pathway.

- L-2-Amino-3-oxobutanoate + Coenzyme A -> Acetyl-CoA + Glycine in the cytosol. Glycine C acetyltransferase  irreversible (EC 2.3.1.37), encoded by WP_015570030.1.
- L-Allo-threonine -> Acetaldehyde + Glycine in the cytosol. L-allo-Threonine Aldolase (EC 4.1.2.5), encoded by WP_003860678.1 or WP_015570991.1.
- L-Threonine -> Acetaldehyde + Glycine in the cytosol. Threonine aldolase (EC 4.1.2.5), encoded by WP_003860678.1 or WP_015570991.1.